One subsystem of Path2Models BMID000000142376, a genome-scale metabolic model of Staphylococcus aureus (strain ECT-R 2): 15 reactions and 15 genes.
The model assigns no subsystems; reactions are grouped by the KEGG pathway of their KEGG reaction, so a group may be only a fragment of its pathway. Arrows are two-way because the pipeline did not curate directions.

1. D-fructose-1,6-bisphosphate D-glyceraldehyde-3-phosphate-lyase (glycerone-phosphate-forming), EC 4.1.2.13
   D-fructofuranose 1,6-bisphosphate(4-) <=> D-glyceraldehyde 3-phosphate + glycerone phosphate  (intracellular)
   Genes: ECTR2_1981 or ECTR2_2460

2. D-glyceraldehyde-3-phosphate:NAD+ oxidoreductase (phosphorylating), EC 1.2.1.12, 1.2.1.13, 1.2.1.59
   H(+) + NADH(2-) + 3-phosphonato-D-glyceroyl phosphate(4-) <=> D-glyceraldehyde 3-phosphate + NAD(+) + phosphate  (intracellular)
   Genes: ECTR2_1527 or ECTR2_723

3. D-glyceraldehyde-3-phosphate aldose-ketose-isomerase, EC 5.3.1.1
   glycerone phosphate <=> D-glyceraldehyde 3-phosphate  (intracellular)
   Genes: ECTR2_725

4. Sedoheptulose-7-phosphate:D-glyceraldehyde-3-phosphate glycolaldehyde transferase, EC 2.2.1.1
   sedoheptulose 7-phosphate(2-) + D-glyceraldehyde 3-phosphate <=> D-xylulose 5-phosphate(2-) + D-ribose 5-phosphate  (intracellular)
   Genes: ECTR2_1201

5. D-ribose-5-phosphate aldose-ketose-isomerase, EC 5.3.1.20, 5.3.1.6
   D-ribulose 5-phosphate(2-) <=> D-ribose 5-phosphate  (intracellular)
   Genes: ECTR2_2196

6. D-Ribulose-5-phosphate 3-epimerase, EC 5.1.3.1
   D-xylulose 5-phosphate(2-) <=> D-ribulose 5-phosphate(2-)  (intracellular)
   Genes: ECTR2_1078

7. D-Fructose 6-phosphate:D-glyceraldehyde-3-phosphate glycolaldehyde transferase, EC 2.2.1.1
   D-xylulose 5-phosphate(2-) + D-erythrose 4-phosphate(2-) <=> D-glyceraldehyde 3-phosphate + beta-D-fructofuranose 6-phosphate(2-)  (intracellular)
   Genes: ECTR2_1201

8. D-glyceraldehyde-3-phosphate:NADP+ oxidoreductase (phosphorylating), EC 1.2.1.13, 1.2.1.59
   H(+) + 3-phosphonato-D-glyceroyl phosphate(4-) + NADPH <=> NADP(+) + D-glyceraldehyde 3-phosphate + phosphate  (intracellular)
   Genes: ECTR2_1527 or ECTR2_723

9. D-Fructose-1,6-bisphosphate 1-phosphohydrolase, EC 3.1.3.11
   H2O + D-fructofuranose 1,6-bisphosphate(4-) <=> beta-D-fructofuranose 6-phosphate(2-) + phosphate  (intracellular)
   Genes: ECTR2_2368 or ECTR2_1538

10. (S)-malate:NAD+ oxidoreductase (decarboxylating), EC 1.1.1.38, 1.1.1.39, 1.1.1.40, 4.1.1.3
   NAD(+) + (S)-malate <=> NADH(2-) + CO(2) + pyruvate  (intracellular)
   Genes: ECTR2_1541

11. ATP:oxaloacetate carboxy-lyase (transphosphorylating;phosphoenolpyruvate-forming), EC 4.1.1.49
   CO(2) + ADP + phosphoenolpyruvate <=> ATP + oxaloacetate  (intracellular)
   Genes: ECTR2_1626

12. phosphate:oxaloacetate carboxy-lyase (adding phosphate;phosphoenolpyruvate-forming), EC 4.1.1.31
   H(+) + oxaloacetate + phosphate <=> CO(2) + H2O + phosphoenolpyruvate  (intracellular)
   Genes: ECTR2_1626

13. L-Alanine:2-oxoglutarate aminotransferase, EC 2.6.1.2
   pyruvate + L-glutamate <=> 2-oxoglutarate + L-alanine zwitterion  (intracellular)
   Genes: ECTR2_1293 or ECTR2_1549

14. Sedoheptulose 1,7-bisphosphate D-glyceraldehyde-3-phosphate-lyase, EC 4.1.2.-, 4.1.2.13
   D-erythrose 4-phosphate(2-) + glycerone phosphate <=> sedoheptulose 1,7-bisphosphate(4-)  (intracellular)
   Genes: ECTR2_1981 or ECTR2_2460

15. ATP:3-phospho-D-glycerate 1-phosphotransferase, EC 2.7.2.3
   3-phosphonato-D-glyceroyl phosphate(4-) + ADP <=> 3-phospho-D-glycerate + ATP  (intracellular)
   Genes: ECTR2_724

Subsystem: Carbon fixation in photosynthetic organisms